One subsystem of iRC1080-Chapman3 (JamesOrr270/computational_approaches_to_biology), a genome-scale metabolic model of an organism or community that the file does not name: 3 reactions and 1 gene.

1. malate synthase, chloroplast, EC 2.3.3.9
   Acetyl-CoA + Glyoxylate + H2O → CoA + H+ + L-Malate  (chloroplast)
   Genes: CRv4_Au5.s1.g2123.t1

2. malate synthase, mitochondrial, EC 2.3.3.9
   Acetyl-CoA + Glyoxylate + H2O → CoA + H+ + L-Malate  (mitochondria)
   Genes: CRv4_Au5.s1.g2123.t1

3. malate synthase, glyoxysomal
   Acetyl-CoA + Glyoxylate + H2O → CoA + H+ + L-Malate  (glyoxysome)
   Genes: CRv4_Au5.s1.g2123.t1

Subsystem: Glyoxylate metabolism;Pyruvate metabolism